Pathway: Metabolic pathways - Flavobacterium crocinum (part 1 of 7)
KEGG pathway fcr01100
Organism: Flavobacterium crocinum (Prokaryotes > Bacteria > Bacteroidota > Flavobacterium)
Genes are placed on KEGG's reference pathway by orthology. The organism may not use every step.
Class: Pathway map

Fatty acid biosynthesis, elongation (module M00083, complete in this genome):
1. Acetyl-[acyl-carrier protein] + Malonyl-[acyl-carrier protein] <=> Acetoacetyl-[acp]. Acetyl-[acyl-carrier protein] + Malonyl-[acyl-carrier protein] <=> Acetoacetyl-[acp] + CO2 + Acyl-carrier protein (R04355, EC 2.3.1.179, 2.3.1.41). Catalysed by 3-oxoacyl-[acyl-carrier-protein] synthase I: HYN56_05555, HYN56_05575, HYN56_05640; 3-oxoacyl-[acyl-carrier-protein] synthase II: fabF (HYN56_05840).
2. Acetoacetyl-[acp] <=> (3R)-3-Hydroxybutanoyl-[acyl-carrier protein]. (3R)-3-Hydroxybutanoyl-[acyl-carrier protein] + NADP+ <=> Acetoacetyl-[acp] + NADPH + H+ (R04533, EC 1.1.1.100). Catalysed by 3-oxoacyl-[acyl-carrier protein] reductase: HYN56_05645, HYN56_17250, fabG (HYN56_17700).
3. (3R)-3-Hydroxybutanoyl-[acyl-carrier protein] <=> But-2-enoyl-[acyl-carrier protein]. (3R)-3-Hydroxybutanoyl-[acyl-carrier protein] <=> But-2-enoyl-[acyl-carrier protein] + H2O (R04428, EC 4.2.1.59). Catalysed by 3-hydroxyacyl-[acyl-carrier-protein] dehydratase: HYN56_05515, HYN56_15530; UDP-3-O-[3-hydroxymyristoyl] N-acetylglucosamine deacetylase / 3-hydroxyacyl-[acyl-carrier-protein] dehydratase: HYN56_17630.
4. But-2-enoyl-[acyl-carrier protein] <=> Butyryl-[acp]. Butyryl-[acp] + NAD+ <=> But-2-enoyl-[acyl-carrier protein] + NADH + H+ (R04429, EC 1.3.1.9). Catalysed by enoyl-[acyl-carrier protein] reductase / trans-2-enoyl-CoA reductase (NAD+): HYN56_14740; enoyl-[acyl-carrier protein] reductase II: HYN56_13065.
5. Butyryl-[acp] + Malonyl-[acyl-carrier protein] <=> 3-Oxohexanoyl-[acp]. Butyryl-[acp] + Malonyl-[acyl-carrier protein] <=> 3-Oxohexanoyl-[acp] + CO2 + Acyl-carrier protein (R04952, EC 2.3.1.179, 2.3.1.41). Catalysed by 3-oxoacyl-[acyl-carrier-protein] synthase I: HYN56_05555, HYN56_05575, HYN56_05640; 3-oxoacyl-[acyl-carrier-protein] synthase II: fabF.
6. 3-Oxohexanoyl-[acp] <=> (3R)-3-Hydroxyhexanoyl-[acyl-carrier protein]. (3R)-3-Hydroxyhexanoyl-[acyl-carrier protein] + NADP+ <=> 3-Oxohexanoyl-[acp] + NADPH + H+ (R04953, EC 1.1.1.100). Catalysed by 3-oxoacyl-[acyl-carrier protein] reductase: HYN56_05645, HYN56_17250, fabG.
7. (3R)-3-Hydroxyhexanoyl-[acyl-carrier protein] <=> trans-Hex-2-enoyl-[acp]. (3R)-3-Hydroxyhexanoyl-[acyl-carrier protein] <=> trans-Hex-2-enoyl-[acp] + H2O (R04954, EC 4.2.1.59). Catalysed by 3-hydroxyacyl-[acyl-carrier-protein] dehydratase: HYN56_05515, HYN56_15530; UDP-3-O-[3-hydroxymyristoyl] N-acetylglucosamine deacetylase / 3-hydroxyacyl-[acyl-carrier-protein] dehydratase: HYN56_17630.
8. trans-Hex-2-enoyl-[acp] <=> Hexanoyl-[acp]. Hexanoyl-[acp] + NAD+ <=> trans-Hex-2-enoyl-[acp] + NADH + H+ (R04955, EC 1.3.1.9). Catalysed by enoyl-[acyl-carrier protein] reductase / trans-2-enoyl-CoA reductase (NAD+): HYN56_14740; enoyl-[acyl-carrier protein] reductase II: HYN56_13065.
9. Hexanoyl-[acp] + Malonyl-[acyl-carrier protein] <=> 3-Oxooctanoyl-[acp]. Hexanoyl-[acp] + Malonyl-[acyl-carrier protein] <=> 3-Oxooctanoyl-[acp] + CO2 + Acyl-carrier protein (R04957, EC 2.3.1.179, 2.3.1.41). Catalysed by 3-oxoacyl-[acyl-carrier-protein] synthase I: HYN56_05555, HYN56_05575, HYN56_05640; 3-oxoacyl-[acyl-carrier-protein] synthase II: fabF.
10. 3-Oxooctanoyl-[acp] <=> (3R)-3-Hydroxyoctanoyl-[acyl-carrier protein]. (3R)-3-Hydroxyoctanoyl-[acyl-carrier protein] + NADP+ <=> 3-Oxooctanoyl-[acp] + NADPH + H+ (R04536, EC 1.1.1.100). Catalysed by 3-oxoacyl-[acyl-carrier protein] reductase: HYN56_05645, HYN56_17250, fabG.
11. (3R)-3-Hydroxyoctanoyl-[acyl-carrier protein] <=> trans-Oct-2-enoyl-[acp]. (3R)-3-Hydroxyoctanoyl-[acyl-carrier protein] <=> trans-Oct-2-enoyl-[acp] + H2O (R04537, EC 4.2.1.59). Catalysed by 3-hydroxyacyl-[acyl-carrier-protein] dehydratase: HYN56_05515, HYN56_15530; UDP-3-O-[3-hydroxymyristoyl] N-acetylglucosamine deacetylase / 3-hydroxyacyl-[acyl-carrier-protein] dehydratase: HYN56_17630.
12. trans-Oct-2-enoyl-[acp] <=> Octanoyl-[acp]. Octanoyl-[acp] + NAD+ <=> trans-Oct-2-enoyl-[acp] + NADH + H+ (R04958, EC 1.3.1.9). Catalysed by enoyl-[acyl-carrier protein] reductase / trans-2-enoyl-CoA reductase (NAD+): HYN56_14740; enoyl-[acyl-carrier protein] reductase II: HYN56_13065.
13. Octanoyl-[acp] + Malonyl-[acyl-carrier protein] <=> 3-Oxodecanoyl-[acp]. Octanoyl-[acp] + Malonyl-[acyl-carrier protein] <=> 3-Oxodecanoyl-[acp] + CO2 + Acyl-carrier protein (R04960, EC 2.3.1.179, 2.3.1.41). Catalysed by 3-oxoacyl-[acyl-carrier-protein] synthase I: HYN56_05555, HYN56_05575, HYN56_05640; 3-oxoacyl-[acyl-carrier-protein] synthase II: fabF.
14. 3-Oxodecanoyl-[acp] <=> (3R)-3-Hydroxydecanoyl-[acyl-carrier protein]. (3R)-3-Hydroxydecanoyl-[acyl-carrier protein] + NADP+ <=> 3-Oxodecanoyl-[acp] + NADPH (R04534, EC 1.1.1.100). Catalysed by 3-oxoacyl-[acyl-carrier protein] reductase: HYN56_05645, HYN56_17250, fabG.
15. (3R)-3-Hydroxydecanoyl-[acyl-carrier protein] <=> trans-Dec-2-enoyl-[acp]. (3R)-3-Hydroxydecanoyl-[acyl-carrier protein] <=> trans-Dec-2-enoyl-[acp] + H2O (R04535, EC 4.2.1.59). Catalysed by 3-hydroxyacyl-[acyl-carrier-protein] dehydratase: HYN56_05515, HYN56_15530; UDP-3-O-[3-hydroxymyristoyl] N-acetylglucosamine deacetylase / 3-hydroxyacyl-[acyl-carrier-protein] dehydratase: HYN56_17630.
16. trans-Dec-2-enoyl-[acp] <=> Decanoyl-[acp]. Decanoyl-[acp] + NAD+ <=> trans-Dec-2-enoyl-[acp] + NADH + H+ (R04961, EC 1.3.1.9). Catalysed by enoyl-[acyl-carrier protein] reductase / trans-2-enoyl-CoA reductase (NAD+): HYN56_14740; enoyl-[acyl-carrier protein] reductase II: HYN56_13065.
17. Decanoyl-[acp] + Malonyl-[acyl-carrier protein] <=> 3-Oxododecanoyl-[acp]. Decanoyl-[acp] + Malonyl-[acyl-carrier protein] <=> 3-Oxododecanoyl-[acp] + CO2 + Acyl-carrier protein (R04963, EC 2.3.1.179, 2.3.1.41). Catalysed by 3-oxoacyl-[acyl-carrier-protein] synthase I: HYN56_05555, HYN56_05575, HYN56_05640; 3-oxoacyl-[acyl-carrier-protein] synthase II: fabF.
18. 3-Oxododecanoyl-[acp] <=> (3R)-3-Hydroxydodecanoyl-[acyl-carrier protein]. (3R)-3-Hydroxydodecanoyl-[acyl-carrier protein] + NADP+ <=> 3-Oxododecanoyl-[acp] + NADPH + H+ (R04964, EC 1.1.1.100). Catalysed by 3-oxoacyl-[acyl-carrier protein] reductase: HYN56_05645, HYN56_17250, fabG.
19. (3R)-3-Hydroxydodecanoyl-[acyl-carrier protein] <=> trans-Dodec-2-enoyl-[acp]. (3R)-3-Hydroxydodecanoyl-[acyl-carrier protein] <=> trans-Dodec-2-enoyl-[acp] + H2O (R04965, EC 4.2.1.59). Catalysed by 3-hydroxyacyl-[acyl-carrier-protein] dehydratase: HYN56_05515, HYN56_15530; UDP-3-O-[3-hydroxymyristoyl] N-acetylglucosamine deacetylase / 3-hydroxyacyl-[acyl-carrier-protein] dehydratase: HYN56_17630.
20. trans-Dodec-2-enoyl-[acp] <=> Dodecanoyl-[acyl-carrier protein]. Dodecanoyl-[acyl-carrier protein] + NAD+ <=> trans-Dodec-2-enoyl-[acp] + NADH + H+ (R04724, EC 1.3.1.9). Catalysed by enoyl-[acyl-carrier protein] reductase / trans-2-enoyl-CoA reductase (NAD+): HYN56_14740; enoyl-[acyl-carrier protein] reductase II: HYN56_13065.
21. Dodecanoyl-[acyl-carrier protein] + Malonyl-[acyl-carrier protein] <=> 3-Oxotetradecanoyl-[acp]. Dodecanoyl-[acyl-carrier protein] + Malonyl-[acyl-carrier protein] <=> 3-Oxotetradecanoyl-[acp] + CO2 + Acyl-carrier protein (R04726, EC 2.3.1.179, 2.3.1.41). Catalysed by 3-oxoacyl-[acyl-carrier-protein] synthase I: HYN56_05555, HYN56_05575, HYN56_05640; 3-oxoacyl-[acyl-carrier-protein] synthase II: fabF.
22. 3-Oxotetradecanoyl-[acp] <=> (3R)-3-Hydroxytetradecanoyl-[acyl-carrier protein]. (3R)-3-Hydroxytetradecanoyl-[acyl-carrier protein] + NADP+ <=> 3-Oxotetradecanoyl-[acp] + NADPH + H+ (R04566, EC 1.1.1.100). Catalysed by 3-oxoacyl-[acyl-carrier protein] reductase: HYN56_05645, HYN56_17250, fabG.
23. (3R)-3-Hydroxytetradecanoyl-[acyl-carrier protein] <=> trans-Tetradec-2-enoyl-[acp]. (3R)-3-Hydroxytetradecanoyl-[acyl-carrier protein] <=> trans-Tetradec-2-enoyl-[acp] + H2O (R04568, EC 4.2.1.59). Catalysed by 3-hydroxyacyl-[acyl-carrier-protein] dehydratase: HYN56_05515, HYN56_15530; UDP-3-O-[3-hydroxymyristoyl] N-acetylglucosamine deacetylase / 3-hydroxyacyl-[acyl-carrier-protein] dehydratase: HYN56_17630.
24. trans-Tetradec-2-enoyl-[acp] <=> Tetradecanoyl-[acp]. Tetradecanoyl-[acp] + NAD+ <=> trans-Tetradec-2-enoyl-[acp] + NADH + H+ (R04966, EC 1.3.1.9). Catalysed by enoyl-[acyl-carrier protein] reductase / trans-2-enoyl-CoA reductase (NAD+): HYN56_14740; enoyl-[acyl-carrier protein] reductase II: HYN56_13065.
25. Tetradecanoyl-[acp] + Malonyl-[acyl-carrier protein] <=> 3-Oxohexadecanoyl-[acp]. Tetradecanoyl-[acp] + Malonyl-[acyl-carrier protein] <=> 3-Oxohexadecanoyl-[acp] + CO2 + Acyl-carrier protein (R04968, EC 2.3.1.179, 2.3.1.41). Catalysed by 3-oxoacyl-[acyl-carrier-protein] synthase I: HYN56_05555, HYN56_05575, HYN56_05640; 3-oxoacyl-[acyl-carrier-protein] synthase II: fabF.
26. 3-Oxohexadecanoyl-[acp] <=> (3R)-3-Hydroxypalmitoyl-[acyl-carrier protein]. (3R)-3-Hydroxypalmitoyl-[acyl-carrier protein] + NADP+ <=> 3-Oxohexadecanoyl-[acp] + NADPH + H+ (R04543, EC 1.1.1.100). Catalysed by 3-oxoacyl-[acyl-carrier protein] reductase: HYN56_05645, HYN56_17250, fabG.
27. (3R)-3-Hydroxypalmitoyl-[acyl-carrier protein] <=> trans-Hexadec-2-enoyl-[acp]. (3R)-3-Hydroxypalmitoyl-[acyl-carrier protein] <=> trans-Hexadec-2-enoyl-[acp] + H2O (R04544, EC 4.2.1.59). Catalysed by 3-hydroxyacyl-[acyl-carrier-protein] dehydratase: HYN56_05515, HYN56_15530; UDP-3-O-[3-hydroxymyristoyl] N-acetylglucosamine deacetylase / 3-hydroxyacyl-[acyl-carrier-protein] dehydratase: HYN56_17630.
28. trans-Hexadec-2-enoyl-[acp] <=> Hexadecanoyl-[acp]. Hexadecanoyl-[acp] + NAD+ <=> trans-Hexadec-2-enoyl-[acp] + NADH + H+ (R04969, EC 1.3.1.9). Catalysed by enoyl-[acyl-carrier protein] reductase / trans-2-enoyl-CoA reductase (NAD+): HYN56_14740; enoyl-[acyl-carrier protein] reductase II: HYN56_13065.

Citrate cycle (TCA cycle, Krebs cycle) (module M00009, complete in this genome):
1. Acetyl-CoA + Oxaloacetate <=> Citrate. Citrate + CoA <=> Acetyl-CoA + H2O + Oxaloacetate (R00351, EC 2.3.3.1). Catalysed by citrate synthase: gltA (HYN56_01905).
2. Citrate <=> Isocitrate. Citrate <=> cis-Aconitate + H2O (R01325, EC 4.2.1.3). Catalysed by aconitate hydratase 2 / 2-methylisocitrate dehydratase: HYN56_10555; aconitate hydratase A / 2-methylisocitrate dehydratase: HYN56_10560, acnA (HYN56_16670). Then: Isocitrate <=> cis-Aconitate + H2O (R01900, EC 4.2.1.3). Catalysed by aconitate hydratase 2 / 2-methylisocitrate dehydratase: HYN56_10555; aconitate hydratase A / 2-methylisocitrate dehydratase: HYN56_10560, acnA. Alternatively: Citrate <=> Isocitrate (R01324, EC 4.2.1.3). Catalysed by aconitate hydratase 2 / 2-methylisocitrate dehydratase: HYN56_10555; aconitate hydratase A / 2-methylisocitrate dehydratase: HYN56_10560, acnA.
3. Isocitrate <=> 2-Oxoglutarate. Isocitrate + NADP+ <=> Oxalosuccinate + NADPH + H+ (R01899, EC 1.1.1.42). Catalysed by isocitrate dehydrogenase: HYN56_12070. Then: Oxalosuccinate <=> 2-Oxoglutarate + CO2 (R00268, EC 1.1.1.42). Catalysed by isocitrate dehydrogenase: HYN56_12070. Alternatively: Isocitrate + NADP+ <=> 2-Oxoglutarate + CO2 + NADPH + H+ (R00267, EC 1.1.1.42). Catalysed by isocitrate dehydrogenase: HYN56_12070.
4. 2-Oxoglutarate + Enzyme N6-(lipoyl)lysine => [Dihydrolipoyllysine-residue succinyltransferase] S-succinyldihydrolipoyllysine. 2-Oxoglutarate + Thiamin diphosphate <=> 3-Carboxy-1-hydroxypropyl-ThPP + CO2 (R00621, EC 1.2.4.2). Catalysed by 2-oxoglutarate dehydrogenase E1 component: HYN56_06345. Then: 3-Carboxy-1-hydroxypropyl-ThPP + Enzyme N6-(lipoyl)lysine <=> [Dihydrolipoyllysine-residue succinyltransferase] S-succinyldihydrolipoyllysine + Thiamin diphosphate (R03316, EC 1.2.4.2). Catalysed by 2-oxoglutarate dehydrogenase E1 component: HYN56_06345. Alternatively: 2-Oxoglutarate + Enzyme N6-(lipoyl)lysine <=> [Dihydrolipoyllysine-residue succinyltransferase] S-succinyldihydrolipoyllysine + CO2 (R01700, EC 1.2.4.2). Catalysed by 2-oxoglutarate dehydrogenase E1 component: HYN56_06345.
5. [Dihydrolipoyllysine-residue succinyltransferase] S-succinyldihydrolipoyllysine => Succinyl-CoA + Enzyme N6-(dihydrolipoyl)lysine. Succinyl-CoA + Enzyme N6-(dihydrolipoyl)lysine <=> CoA + [Dihydrolipoyllysine-residue succinyltransferase] S-succinyldihydrolipoyllysine (R02570, EC 2.3.1.61). Catalysed by 2-oxoglutarate dehydrogenase E2 component (dihydrolipoamide succinyltransferase): HYN56_06340, HYN56_24585.
6. Enzyme N6-(dihydrolipoyl)lysine <=> Enzyme N6-(lipoyl)lysine. Enzyme N6-(dihydrolipoyl)lysine + NAD+ <=> Enzyme N6-(lipoyl)lysine + NADH + H+ (R07618, EC 1.8.1.4). Catalysed by dihydrolipoyl dehydrogenase: lpdA (HYN56_11800), lpdA (HYN56_22875).
7. Succinyl-CoA <=> Succinate. ATP + Succinate + CoA <=> ADP + Orthophosphate + Succinyl-CoA (R00405, EC 6.2.1.5). Catalysed by succinyl-CoA synthetase alpha subunit: HYN56_17655; succinyl-CoA synthetase beta subunit: HYN56_11970.
8. Succinate <=> Fumarate. Quinone + Succinate <=> Hydroquinone + Fumarate (R02164, EC 1.3.5.1). Catalysed by succinate dehydrogenase flavoprotein subunit: HYN56_03310, HYN56_15400; succinate dehydrogenase iron-sulfur subunit: HYN56_03300, HYN56_15395; succinate dehydrogenase cytochrome b subunit: HYN56_03315.
9. Fumarate <=> (S)-Malate. (S)-Malate <=> Fumarate + H2O (R01082, EC 4.2.1.2). Catalysed by fumarate hydratase, class I: HYN56_04405; fumarate hydratase, class II: fumC (HYN56_23490).
10. (S)-Malate <=> Oxaloacetate. (S)-Malate + NAD+ <=> Oxaloacetate + NADH + H+ (R00342, EC 1.1.1.37). Catalysed by malate dehydrogenase: mdh (HYN56_12450). Alternatively: (S)-Malate + Quinone <=> Oxaloacetate + Hydroquinone (R00361, EC 1.1.5.4). Catalysed by malate dehydrogenase (quinone): HYN56_13805.

De novo purine biosynthesis, PRPP + glutamine => IMP (module M00048, complete in this genome):
1. 5-Phospho-alpha-D-ribose 1-diphosphate + L-Glutamine <=> 5-Phosphoribosylamine. 5-Phosphoribosylamine + Diphosphate + L-Glutamate <=> L-Glutamine + 5-Phospho-alpha-D-ribose 1-diphosphate + H2O (R01072, EC 2.4.2.14). Catalysed by amidophosphoribosyltransferase: HYN56_05800.
2. 5-Phosphoribosylamine <=> 5'-Phosphoribosylglycinamide. ATP + 5-Phosphoribosylamine + Glycine <=> ADP + Orthophosphate + 5'-Phosphoribosylglycinamide (R04144, EC 6.3.4.13). Catalysed by phosphoribosylamine---glycine ligase: HYN56_05305.
3. 5'-Phosphoribosylglycinamide <=> 5'-Phosphoribosyl-N-formylglycinamide. 10-Formyltetrahydrofolate + 5'-Phosphoribosylglycinamide <=> Tetrahydrofolate + 5'-Phosphoribosyl-N-formylglycinamide (R04325, EC 2.1.2.2). Catalysed by phosphoribosylglycinamide formyltransferase 1: purN (HYN56_05830). Alternatively: Formate + ATP + 5'-Phosphoribosylglycinamide <=> ADP + Orthophosphate + 5'-Phosphoribosyl-N-formylglycinamide (R06974, EC 6.3.1.21). Catalysed by phosphoribosylglycinamide formyltransferase 2: purT (HYN56_09175).
4. 5'-Phosphoribosyl-N-formylglycinamide <=> 2-(Formamido)-N1-(5'-phosphoribosyl)acetamidine. ATP + 5'-Phosphoribosyl-N-formylglycinamide + L-Glutamine + H2O <=> ADP + Orthophosphate + 2-(Formamido)-N1-(5'-phosphoribosyl)acetamidine + L-Glutamate (R04463, EC 6.3.5.3). Catalysed by phosphoribosylformylglycinamidine synthase: HYN56_23105.
5. 2-(Formamido)-N1-(5'-phosphoribosyl)acetamidine <=> Aminoimidazole ribotide. ATP + 2-(Formamido)-N1-(5'-phosphoribosyl)acetamidine <=> ADP + Orthophosphate + Aminoimidazole ribotide (R04208, EC 6.3.3.1). Catalysed by phosphoribosylformylglycinamidine cyclo-ligase: HYN56_12850.
6. Aminoimidazole ribotide <=> 5-Carboxyamino-1-(5-phospho-D-ribosyl)imidazole. ATP + Aminoimidazole ribotide + HCO3- <=> ADP + Orthophosphate + 5-Carboxyamino-1-(5-phospho-D-ribosyl)imidazole (R07404, EC 6.3.4.18). Catalysed by 5-(carboxyamino)imidazole ribonucleotide synthase: HYN56_02200.
7. 5-Carboxyamino-1-(5-phospho-D-ribosyl)imidazole <=> 1-(5-Phospho-D-ribosyl)-5-amino-4-imidazolecarboxylate (R07405, EC 5.4.99.18). Catalysed by 5-(carboxyamino)imidazole ribonucleotide mutase: purE (HYN56_02215).
8. 1-(5-Phospho-D-ribosyl)-5-amino-4-imidazolecarboxylate <=> 1-(5'-Phosphoribosyl)-5-amino-4-(N-succinocarboxamide)-imidazole. ATP + 1-(5-Phospho-D-ribosyl)-5-amino-4-imidazolecarboxylate + L-Aspartate <=> ADP + Orthophosphate + 1-(5'-Phosphoribosyl)-5-amino-4-(N-succinocarboxamide)-imidazole (R04591, EC 6.3.2.6). Catalysed by phosphoribosylaminoimidazole-succinocarboxamide synthase: HYN56_18700.
9. 1-(5'-Phosphoribosyl)-5-amino-4-(N-succinocarboxamide)-imidazole <=> 1-(5'-Phosphoribosyl)-5-amino-4-imidazolecarboxamide. 1-(5'-Phosphoribosyl)-5-amino-4-(N-succinocarboxamide)-imidazole <=> Fumarate + 1-(5'-Phosphoribosyl)-5-amino-4-imidazolecarboxamide (R04559, EC 4.3.2.2). Catalysed by adenylosuccinate lyase: HYN56_24745.
10. 1-(5'-Phosphoribosyl)-5-amino-4-imidazolecarboxamide <=> 1-(5'-Phosphoribosyl)-5-formamido-4-imidazolecarboxamide. 10-Formyltetrahydrofolate + 1-(5'-Phosphoribosyl)-5-amino-4-imidazolecarboxamide <=> Tetrahydrofolate + 1-(5'-Phosphoribosyl)-5-formamido-4-imidazolecarboxamide (R04560, EC 2.1.2.3). Catalysed by phosphoribosylaminoimidazolecarboxamide formyltransferase / IMP cyclohydrolase: HYN56_07570.
11. 1-(5'-Phosphoribosyl)-5-formamido-4-imidazolecarboxamide <=> IMP. IMP + H2O <=> 1-(5'-Phosphoribosyl)-5-formamido-4-imidazolecarboxamide (R01127, EC 3.5.4.10). Catalysed by phosphoribosylaminoimidazolecarboxamide formyltransferase / IMP cyclohydrolase: HYN56_07570.

Pentose phosphate pathway (Pentose phosphate cycle) (module M00004, complete in this genome):
1. beta-D-Glucose 6-phosphate <=> D-Glucono-1,5-lactone 6-phosphate. beta-D-Glucose 6-phosphate + NADP+ <=> D-Glucono-1,5-lactone 6-phosphate + NADPH + H+ (R02736, EC 1.1.1.363, 1.1.1.49). Catalysed by glucose-6-phosphate 1-dehydrogenase: HYN56_15905. Alternatively: beta-D-Glucose 6-phosphate + NAD+ <=> D-Glucono-1,5-lactone 6-phosphate + NADH + H+ (R10907, EC 1.1.1.363). Catalysed by glucose-6-phosphate 1-dehydrogenase: HYN56_15905.
2. D-Glucono-1,5-lactone 6-phosphate <=> 6-Phospho-D-gluconate. D-Glucono-1,5-lactone 6-phosphate + H2O <=> 6-Phospho-D-gluconate (R02035, EC 3.1.1.31). Catalysed by 6-phosphogluconolactonase: pgl (HYN56_15900); 6-phosphogluconolactonase: HYN56_13335, HYN56_22990.
3. 6-Phospho-D-gluconate <=> D-Ribulose 5-phosphate. 6-Phospho-D-gluconate + NADP+ <=> D-Ribulose 5-phosphate + CO2 + NADPH + H+ (R01528, EC 1.1.1.44). Catalysed by 6-phosphogluconate dehydrogenase: HYN56_15910. Alternatively: 6-Phospho-D-gluconate + NAD+ <=> D-Ribulose 5-phosphate + CO2 + NADH + H+ (R10221, EC 1.1.1.343). Catalysed by 6-phosphogluconate dehydrogenase: HYN56_15910.
4. D-Ribulose 5-phosphate <=> D-Xylulose 5-phosphate (R01529, EC 5.1.3.1). Catalysed by ribulose-phosphate 3-epimerase: HYN56_07430.
5. From the product of step 3: D-Ribulose 5-phosphate <=> D-Ribose 5-phosphate. D-Ribose 5-phosphate <=> D-Ribulose 5-phosphate (R01056, EC 5.3.1.6). Catalysed by ribose 5-phosphate isomerase B: rpiB (HYN56_05150).
6. D-Ribose 5-phosphate + D-Xylulose 5-phosphate <=> Sedoheptulose 7-phosphate + D-Glyceraldehyde 3-phosphate. Sedoheptulose 7-phosphate + D-Glyceraldehyde 3-phosphate <=> D-Ribose 5-phosphate + D-Xylulose 5-phosphate (R01641, EC 2.2.1.1). Catalysed by transketolase: HYN56_00245, HYN56_00250, HYN56_10995, HYN56_11000.
7. Sedoheptulose 7-phosphate + D-Glyceraldehyde 3-phosphate <=> D-Erythrose 4-phosphate + D-Fructose 6-phosphate (R08575, EC 2.2.1.2). Catalysed by transaldolase: fsa (HYN56_10840), fsa (HYN56_21995).
8. D-Erythrose 4-phosphate + D-Xylulose 5-phosphate <=> D-Fructose 6-phosphate + D-Glyceraldehyde 3-phosphate. D-Fructose 6-phosphate + D-Glyceraldehyde 3-phosphate <=> D-Erythrose 4-phosphate + D-Xylulose 5-phosphate (R01067, EC 2.2.1.1). Catalysed by transketolase: HYN56_00245, HYN56_00250, HYN56_10995, HYN56_11000.
9. D-Fructose 6-phosphate <=> alpha-D-Glucose 6-phosphate. alpha-D-Glucose 6-phosphate <=> D-Fructose 6-phosphate (R13199, EC 5.3.1.9). Catalysed by glucose-6-phosphate isomerase: HYN56_03665.
10. alpha-D-Glucose 6-phosphate <=> beta-D-Glucose 6-phosphate (R02739, EC 5.3.1.9). Catalysed by glucose-6-phosphate isomerase: HYN56_03665.

Valine/isoleucine biosynthesis, pyruvate => valine / 2-oxobutanoate => isoleucine (module M00019, complete in this genome):
1. Pyruvate <=> (S)-2-Acetolactate. (S)-2-Acetolactate + CO2 <=> 2 Pyruvate (R00226, EC 2.2.1.6). Catalysed by acetolactate synthase I/II/III large subunit: ilvB (HYN56_17840); acetolactate synthase I/III small subunit: ilvN (HYN56_16375), ilvN (HYN56_17845).
2. (S)-2-Acetolactate <=> 3-Hydroxy-3-methyl-2-oxobutanoic acid (R05071, EC 1.1.1.86). Catalysed by ketol-acid reductoisomerase: HYN56_17850.
3. 3-Hydroxy-3-methyl-2-oxobutanoic acid => (R)-2,3-Dihydroxy-3-methylbutanoate. (R)-2,3-Dihydroxy-3-methylbutanoate + NADP+ <=> 3-Hydroxy-3-methyl-2-oxobutanoic acid + NADPH + H+ (R04440, EC 1.1.1.86). Catalysed by ketol-acid reductoisomerase: HYN56_17850.
  Alternative to steps 2-3: (S)-2-Acetolactate => (R)-2,3-Dihydroxy-3-methylbutanoate. (R)-2,3-Dihydroxy-3-methylbutanoate + NADP+ <=> (S)-2-Acetolactate + NADPH + H+ (R04439, EC 1.1.1.86). Catalysed by ketol-acid reductoisomerase: HYN56_17850.
4. (R)-2,3-Dihydroxy-3-methylbutanoate <=> 3-Methyl-2-oxobutanoic acid. (R)-2,3-Dihydroxy-3-methylbutanoate <=> 3-Methyl-2-oxobutanoic acid + H2O (R04441, EC 4.2.1.9). Catalysed by dihydroxy-acid dehydratase: ilvD (HYN56_15755), ilvD (HYN56_17835).
5. 3-Methyl-2-oxobutanoic acid <=> L-Valine. L-Valine + 2-Oxoglutarate <=> 3-Methyl-2-oxobutanoic acid + L-Glutamate (R01214, EC 2.6.1.42). Catalysed by branched-chain amino acid aminotransferase: HYN56_00740, HYN56_23410.
6. New starting compound: 2-Oxobutanoate <=> (S)-2-Aceto-2-hydroxybutanoate. Pyruvate + 2-Oxobutanoate <=> (S)-2-Aceto-2-hydroxybutanoate + CO2 (R08648, EC 2.2.1.6). Catalysed by acetolactate synthase I/II/III large subunit: ilvB; acetolactate synthase I/III small subunit: ilvN.
7. (S)-2-Aceto-2-hydroxybutanoate <=> (R)-3-Hydroxy-3-methyl-2-oxopentanoate (R05069, EC 1.1.1.86). Catalysed by ketol-acid reductoisomerase: HYN56_17850.
8. (R)-3-Hydroxy-3-methyl-2-oxopentanoate => (R)-2,3-Dihydroxy-3-methylpentanoate. (R)-2,3-Dihydroxy-3-methylpentanoate + NADP+ <=> (R)-3-Hydroxy-3-methyl-2-oxopentanoate + NADPH + H+ (R05068, EC 1.1.1.86). Catalysed by ketol-acid reductoisomerase: HYN56_17850.
9. (R)-2,3-Dihydroxy-3-methylpentanoate <=> (S)-3-Methyl-2-oxopentanoic acid. (R)-2,3-Dihydroxy-3-methylpentanoate <=> (S)-3-Methyl-2-oxopentanoic acid + H2O (R05070, EC 4.2.1.9). Catalysed by dihydroxy-acid dehydratase: ilvD.
10. (S)-3-Methyl-2-oxopentanoic acid <=> L-Isoleucine. L-Isoleucine + 2-Oxoglutarate <=> (S)-3-Methyl-2-oxopentanoic acid + L-Glutamate (R02199, EC 2.6.1.42). Catalysed by branched-chain amino acid aminotransferase: HYN56_00740, HYN56_23410.

Heme biosynthesis, plants and bacteria, glutamate => heme (module M00121, complete in this genome):
1. L-Glutamate <=> L-Glutamyl-tRNA(Glu). tRNA(Glu) + L-Glutamate + ATP <=> L-Glutamyl-tRNA(Glu) + Diphosphate + AMP (R05578, EC 6.1.1.17). Catalysed by glutamyl-tRNA synthetase: HYN56_05070.
2. L-Glutamyl-tRNA(Glu) <=> (S)-4-Amino-5-oxopentanoate. L-Glutamyl-tRNA(Glu) + NADPH + H+ <=> (S)-4-Amino-5-oxopentanoate + tRNA(Glu) + NADP+ (R04109, EC 1.2.1.70). Catalysed by glutamyl-tRNA reductase: hemA (HYN56_04725), hemA (HYN56_17145).
3. (S)-4-Amino-5-oxopentanoate <=> 5-Aminolevulinate. 5-Aminolevulinate <=> (S)-4-Amino-5-oxopentanoate (R02272, EC 5.4.3.8). Catalysed by glutamate-1-semialdehyde 2,1-aminomutase: hemL (HYN56_10345).
4. 5-Aminolevulinate <=> Porphobilinogen. 2 5-Aminolevulinate <=> Porphobilinogen + 2 H2O (R00036, EC 4.2.1.24). Catalysed by porphobilinogen synthase: HYN56_04795.
5. Porphobilinogen <=> Hydroxymethylbilane. 4 Porphobilinogen + H2O <=> Hydroxymethylbilane + 4 Ammonia (R00084, EC 2.5.1.61). Catalysed by hydroxymethylbilane synthase: HYN56_04730.
6. Hydroxymethylbilane <=> Uroporphyrinogen III. Hydroxymethylbilane <=> Uroporphyrinogen III + H2O (R03165, EC 4.2.1.75). Catalysed by uroporphyrinogen-III synthase: HYN56_02870, HYN56_04740.
7. Uroporphyrinogen III <=> Coproporphyrinogen III. Uroporphyrinogen III <=> Coproporphyrinogen III + 4 CO2 (R03197, EC 4.1.1.37). Catalysed by uroporphyrinogen decarboxylase: hemE (HYN56_04745).
8. Coproporphyrinogen III <=> Protoporphyrinogen IX. Coproporphyrinogen III + Oxygen <=> Protoporphyrinogen IX + 2 CO2 + 2 H2O (R03220, EC 1.3.3.3). Catalysed by coproporphyrinogen III oxidase: HYN56_04770. Alternatively: Coproporphyrinogen III + 2 S-Adenosyl-L-methionine <=> Protoporphyrinogen IX + 2 CO2 + 2 L-Methionine + 2 5'-Deoxyadenosine (R06895, EC 1.3.98.3). Catalysed by oxygen-independent coproporphyrinogen III oxidase: hemN (HYN56_13885).
9. Protoporphyrinogen IX <=> Protoporphyrin. Protoporphyrinogen IX + 3 Acceptor <=> Protoporphyrin + 3 Reduced acceptor (R12605, EC 1.3.99.-). Catalysed by protoporphyrinogen IX oxidase: HYN56_04705.
10. Protoporphyrin <=> Heme. Protoporphyrin + Fe2+ <=> Heme + 2 H+ (R00310, EC 4.98.1.1). Catalysed by protoporphyrin/coproporphyrin ferrochelatase: HYN56_04715, HYN56_17100.

Histidine biosynthesis, PRPP => histidine (module M00026, complete in this genome):
1. 5-Phospho-alpha-D-ribose 1-diphosphate <=> 1-(5-Phospho-D-ribosyl)-ATP. 1-(5-Phospho-D-ribosyl)-ATP + Diphosphate <=> ATP + 5-Phospho-alpha-D-ribose 1-diphosphate (R01071, EC 2.4.2.17). Catalysed by ATP phosphoribosyltransferase: HYN56_17760.
2. 1-(5-Phospho-D-ribosyl)-ATP <=> Phosphoribosyl-AMP. 1-(5-Phospho-D-ribosyl)-ATP + H2O <=> Phosphoribosyl-AMP + Diphosphate (R04035, EC 3.6.1.31). Catalysed by phosphoribosyl-AMP cyclohydrolase / phosphoribosyl-ATP pyrophosphohydrolase: HYN56_17795.
3. Phosphoribosyl-AMP <=> 5-(5-Phospho-D-ribosylaminoformimino)-1-(5-phosphoribosyl)-imidazole-4-carboxamide. Phosphoribosyl-AMP + H2O <=> 5-(5-Phospho-D-ribosylaminoformimino)-1-(5-phosphoribosyl)-imidazole-4-carboxamide (R04037, EC 3.5.4.19). Catalysed by phosphoribosyl-AMP cyclohydrolase / phosphoribosyl-ATP pyrophosphohydrolase: HYN56_17795.
4. 5-(5-Phospho-D-ribosylaminoformimino)-1-(5-phosphoribosyl)-imidazole-4-carboxamide <=> N-(5'-Phospho-D-1'-ribulosylformimino)-5-amino-1-(5''-phospho-D-ribosyl)-4-imidazolecarboxamide (R04640, EC 5.3.1.16). Catalysed by phosphoribosylformimino-5-aminoimidazole carboxamide ribotide isomerase: hisA (HYN56_17785).
5. N-(5'-Phospho-D-1'-ribulosylformimino)-5-amino-1-(5''-phospho-D-ribosyl)-4-imidazolecarboxamide <=> D-erythro-1-(Imidazol-4-yl)glycerol 3-phosphate. N-(5'-Phospho-D-1'-ribulosylformimino)-5-amino-1-(5''-phospho-D-ribosyl)-4-imidazolecarboxamide + L-Glutamine <=> D-erythro-1-(Imidazol-4-yl)glycerol 3-phosphate + 1-(5'-Phosphoribosyl)-5-amino-4-imidazolecarboxamide + L-Glutamate (R04558, EC 4.3.2.10). Catalysed by imidazole glycerol-phosphate synthase subunit HisF: HYN56_17790; imidazole glycerol-phosphate synthase subunit HisH: hisH (HYN56_17780).
6. D-erythro-1-(Imidazol-4-yl)glycerol 3-phosphate <=> 3-(Imidazol-4-yl)-2-oxopropyl phosphate. D-erythro-1-(Imidazol-4-yl)glycerol 3-phosphate <=> 3-(Imidazol-4-yl)-2-oxopropyl phosphate + H2O (R03457, EC 4.2.1.19). Catalysed by imidazoleglycerol-phosphate dehydratase / histidinol-phosphatase: HYN56_17775.
7. 3-(Imidazol-4-yl)-2-oxopropyl phosphate <=> L-Histidinol phosphate. L-Histidinol phosphate + 2-Oxoglutarate <=> 3-(Imidazol-4-yl)-2-oxopropyl phosphate + L-Glutamate (R03243, EC 2.6.1.9). Catalysed by histidinol-phosphate aminotransferase: hisC (HYN56_17770).
8. L-Histidinol phosphate <=> L-Histidinol. L-Histidinol phosphate + H2O <=> L-Histidinol + Orthophosphate (R03013, EC 3.1.3.15). Catalysed by imidazoleglycerol-phosphate dehydratase / histidinol-phosphatase: HYN56_17775.
9. L-Histidinol <=> L-Histidinal. L-Histidinol + NAD+ <=> L-Histidinal + NADH + H+ (R03012, EC 1.1.1.23). Catalysed by histidinol dehydrogenase: hisD (HYN56_17765).
10. L-Histidinal <=> L-Histidine. L-Histidinal + H2O + NAD+ <=> L-Histidine + NADH + H+ (R01163, EC 1.1.1.23). Catalysed by histidinol dehydrogenase: hisD.

Lysine biosynthesis, DAP aminotransferase pathway, aspartate => lysine (module M00527, complete in this genome):
1. L-Aspartate <=> 4-Phospho-L-aspartate. ATP + L-Aspartate <=> ADP + 4-Phospho-L-aspartate (R00480, EC 2.7.2.4). Catalysed by aspartate kinase: HYN56_02740; bifunctional aspartokinase / homoserine dehydrogenase 1: HYN56_07745, HYN56_14100.
2. 4-Phospho-L-aspartate <=> L-Aspartate 4-semialdehyde. L-Aspartate 4-semialdehyde + Orthophosphate + NADP+ <=> 4-Phospho-L-aspartate + NADPH + H+ (R02291, EC 1.2.1.11). Catalysed by aspartate-semialdehyde dehydrogenase: HYN56_06735.
3. L-Aspartate 4-semialdehyde <=> (2S,4S)-4-Hydroxy-2,3,4,5-tetrahydrodipicolinate. L-Aspartate 4-semialdehyde + Pyruvate <=> (2S,4S)-4-Hydroxy-2,3,4,5-tetrahydrodipicolinate + H2O (R10147, EC 4.3.3.7). Catalysed by 4-hydroxy-tetrahydrodipicolinate synthase: HYN56_14705.
4. (2S,4S)-4-Hydroxy-2,3,4,5-tetrahydrodipicolinate <=> 2,3,4,5-Tetrahydrodipicolinate. 2,3,4,5-Tetrahydrodipicolinate + NAD+ + H2O <=> (2S,4S)-4-Hydroxy-2,3,4,5-tetrahydrodipicolinate + NADH + H+ (R04198, EC 1.17.1.8). Catalysed by 4-hydroxy-tetrahydrodipicolinate reductase: dapB (HYN56_01045), HYN56_15390. Alternatively: 2,3,4,5-Tetrahydrodipicolinate + NADP+ + H2O <=> (2S,4S)-4-Hydroxy-2,3,4,5-tetrahydrodipicolinate + NADPH + H+ (R04199, EC 1.17.1.8). Catalysed by 4-hydroxy-tetrahydrodipicolinate reductase: dapB, HYN56_15390.
5. 2,3,4,5-Tetrahydrodipicolinate <=> LL-2,6-Diaminoheptanedioate. LL-2,6-Diaminoheptanedioate + 2-Oxoglutarate <=> 2,3,4,5-Tetrahydrodipicolinate + L-Glutamate + H2O (R07613, EC 2.6.1.83). Catalysed by LL-diaminopimelate aminotransferase: HYN56_02630.
6. LL-2,6-Diaminoheptanedioate <=> meso-2,6-Diaminoheptanedioate (R02735, EC 5.1.1.7). Catalysed by diaminopimelate epimerase: HYN56_07660.
7. meso-2,6-Diaminoheptanedioate <=> L-Lysine. meso-2,6-Diaminoheptanedioate <=> L-Lysine + CO2 (R00451, EC 4.1.1.20). Catalysed by diaminopimelate decarboxylase: lysA (HYN56_11950).
